Organism: Escherichia coli K-12 MG1655
Source: ECMDB

## Reactions of these enzymes among the pathway's metabolites
1. Dihydroxyacetone phosphate + Hydrogen Ion + NADPH => NADP + Glycerol 3-phosphate; enzyme: Glycerol-3-phosphate dehydrogenase [NAD(P)+] (gpsA)
2. DG(19:1(9Z)/18:1(9Z)/0:0) + Hydrogen Ion + Cytidine triphosphate => Pyrophosphate + CDP-DG(19:1(9Z)/18:1(9Z)); enzyme: Phosphatidate cytidylyltransferase (cdsA)
3. CDP-DG(19:1(9Z)/18:1(9Z)) + Glycerol 3-phosphate => Hydrogen Ion + Cytidine monophosphate + PGP(18:1(9Z)/18:1(9Z)); enzyme: CDP-diacylglycerol--glycerol-3-phosphate 3-phosphatidyltransferase (pgsA)
4. Water + PGP(16:1(9Z)/16:1(9Z)) => Phosphate + PG(16:1(9Z)/16:1(9Z)); enzyme: Phosphatidylglycerophosphatase A (pgpA), Phosphatidylglycerophosphatase B (pgpB)

## Proteins
1-acyl-sn-glycerol-3-phosphate acyltransferase (plsC, b3018, P26647); Acyl carrier protein (acpP, b1094, P0A6A8); CDP-diacylglycerol--glycerol-3-phosphate 3-phosphatidyltransferase (pgsA, b1912, P0ABF8); CDP-diacylglycerol--serine O-phosphatidyltransferase (pssA, b2585, P23830); Cardiolipin synthase C (clsC, b1046, P75919); Glycerol-3-phosphate acyltransferase (plsB, b4041, P0A7A7); Glycerol-3-phosphate dehydrogenase [NAD(P)+] (gpsA, b3608, P0A6S7); Phosphatidate cytidylyltransferase (cdsA, b0175, P0ABG1); Phosphatidylglycerophosphatase A (pgpA, b0418, P18200); Phosphatidylglycerophosphatase B (pgpB, b1278, P0A924); Phosphatidylserine decarboxylase proenzyme (psd, b4160, P0A8K1)

## Metabolites
CDP-DG(15:0cyclo/15:0cyclo); CDP-DG(19:1(9Z)/18:1(9Z)); CL(15:0cyclo/15:0cyclo/14:0/16:0); Carbon dioxide; Coenzyme A; Cytidine monophosphate; Cytidine triphosphate; DG(15:0cyclo/15:0cyclo/0:0); DG(19:1(9Z)/18:1(9Z)/0:0); Dihydroxyacetone phosphate; Ethanolamine; Glycerol 3-phosphate; Hydrogen ion; L-Serine; LPA(18:1(9Z)/0:0); NADP; NADPH; Octadecenoyl-CoA (N-C18:1CoA); PE(15:0cyclo/14:0(3-OH)); PG(15:0/16:1); PG(16:1(9Z)/16:1(9Z)); PGP(16:1(9Z)/16:1(9Z)); PGP(18:1(9Z)/18:1(9Z)); PS(15:0cyclo/14:0(3-OH)); PS(19:iso/18:1(9Z)); Phosphate; Pyrophosphate; Stearoyl-CoA; Water

Pathway: phospholipid biosynthesis CL(15:0cyclo/15:0cyclo/14:0/16:0) (PW001059)